Tropane, piperidine and pyridine alkaloid biosynthesis in Corynebacterium urealyticum DSM 7111
Subsystem of Path2Models BMID000000142317, a genome-scale metabolic model of Corynebacterium urealyticum DSM 7111. It holds 2 reactions and 2 genes.
The model assigns no subsystems; reactions are grouped by the KEGG pathway of their KEGG reaction, so a group may be only a fragment of its pathway. Arrows are two-way because the pipeline did not curate directions.

1. L-Phenylalanine:2-oxoglutarate aminotransferase, EC 2.6.1.1, 2.6.1.24, 2.6.1.42, 2.6.1.5, 2.6.1.57, 2.6.1.58, 2.6.1.60, 2.6.1.7, 2.6.1.9
   2-oxoglutarate + L-phenylalanine ⇌ keto-phenylpyruvate + L-glutamate  (intracellular)
   Genes: CU7111_1157 or CU7111_1860

2. L-phenylalanine:pyruvate aminotransferase, EC 2.6.1.58
   pyruvate + L-phenylalanine ⇌ keto-phenylpyruvate + L-alanine zwitterion  (intracellular)
   Genes: CU7111_1157 or CU7111_1860

Genes: CU7111_1157, CU7111_1860